# Valine, leucine and isoleucine degradation - Bordetella bronchiseptica 253
KEGG pathway bbh00280
Organism: Bordetella bronchiseptica 253 (Prokaryotes > Bacteria > Betaproteobacteria > Bordetella)
Genes are placed on KEGG's reference pathway by orthology. The organism may not use every step.
Class: Metabolism > Amino acid metabolism

Leucine degradation, leucine => acetoacetate + acetyl-CoA (module M00036, partly present):
1) L-Leucine <=> 4-Methyl-2-oxopentanoate. L-Leucine + 2-Oxoglutarate <=> 4-Methyl-2-oxopentanoate + L-Glutamate (R01090, EC 2.6.1.42). Catalysed by branched-chain amino acid aminotransferase: BN112_4623, ilvE (BN112_4417).
2) 4-Methyl-2-oxopentanoate + Enzyme N6-(lipoyl)lysine => [Dihydrolipoyllysine-residue (2-methylpropanoyl)transferase] S-(3-methylbutanoyl)dihydrolipoyllysine. Reaction R07601 then R07602. No gene is listed for this step.
3) [Dihydrolipoyllysine-residue (2-methylpropanoyl)transferase] S-(3-methylbutanoyl)dihydrolipoyllysine => 3-Methylbutanoyl-CoA + Enzyme N6-(dihydrolipoyl)lysine. Reaction R04097. No gene is listed for this step.
4) Enzyme N6-(dihydrolipoyl)lysine => Enzyme N6-(lipoyl)lysine. Enzyme N6-(dihydrolipoyl)lysine + NAD+ <=> Enzyme N6-(lipoyl)lysine + NADH + H+ (R07618, EC 1.8.1.4). Catalysed by dihydrolipoyl dehydrogenase: BN112_0812, lpdA (BN112_0355), odhL (BN112_4749), lpdA (BN112_3728).
5) From the product of step 3: 3-Methylbutanoyl-CoA => 3-Methylcrotonyl-CoA. 3-Methylbutanoyl-CoA + FAD <=> 3-Methylcrotonyl-CoA + FADH2 (R04095, EC 1.3.8.4, 1.3.8.7). Catalysed by acyl-CoA dehydrogenase: BN112_2820, BN112_4008, BN112_2848, BN112_3721, BN112_2858, BN112_0933, BN112_2188, BN112_0094, BN112_2352; isovaleryl-CoA dehydrogenase: ivd (BN112_3480).
6) 3-Methylcrotonyl-CoA => 3-Methylglutaconyl-CoA. ATP + 3-Methylcrotonyl-CoA + HCO3- <=> ADP + Orthophosphate + 3-Methylglutaconyl-CoA (R04138, EC 6.4.1.4). Catalysed by 3-methylcrotonyl-CoA carboxylase alpha subunit: accA (BN112_3476); 3-methylcrotonyl-CoA carboxylase beta subunit: accB (BN112_3477).
7) 3-Methylglutaconyl-CoA <=> (S)-3-Hydroxy-3-methylglutaryl-CoA. (S)-3-Hydroxy-3-methylglutaryl-CoA <=> 3-Methylglutaconyl-CoA + H2O (R02085, EC 4.2.1.18). Catalysed by methylglutaconyl-CoA hydratase: BN112_0837.
8) (S)-3-Hydroxy-3-methylglutaryl-CoA => Acetoacetate. (S)-3-Hydroxy-3-methylglutaryl-CoA <=> Acetyl-CoA + Acetoacetate (R01360, EC 4.1.3.4). Catalysed by hydroxymethylglutaryl-CoA lyase: hmgcL (BN112_3174), BN112_2908, hmgL (BN112_2721), hmgL (BN112_0926), BN112_2807.

Further reactions:
(S)-2-Methylbutanoyl-CoA => 2-Methylbut-2-enoyl-CoA. (S)-2-Methylbutanoyl-CoA + Acceptor <=> 2-Methylbut-2-enoyl-CoA + Reduced acceptor (R03172, EC 1.3.8.7). Catalysed by acyl-CoA dehydrogenase: BN112_2820, BN112_4008, BN112_2848, BN112_3721, BN112_2858, BN112_0933, BN112_2188, BN112_0094, BN112_2352.
2-Methylbut-2-enoyl-CoA => (2S,3S)-3-Hydroxy-2-methylbutanoyl-CoA. (2S,3S)-3-Hydroxy-2-methylbutanoyl-CoA <=> 2-Methylbut-2-enoyl-CoA + H2O (R04204, EC 4.2.1.17). Catalysed by enoyl-CoA hydratase: BN112_3809; 3-hydroxyacyl-CoA dehydrogenase / enoyl-CoA hydratase / 3-hydroxybutyryl-CoA epimerase: BN112_1721.
(2S,3S)-3-Hydroxy-2-methylbutanoyl-CoA <=> 2-Methylacetoacetyl-CoA. (2S,3S)-3-Hydroxy-2-methylbutanoyl-CoA + NAD+ <=> 2-Methylacetoacetyl-CoA + NADH + H+ (R04203, EC 1.1.1.35). Catalysed by 3-hydroxyacyl-CoA dehydrogenase / enoyl-CoA hydratase / 3-hydroxybutyryl-CoA epimerase: BN112_1721.
2-Methylacetoacetyl-CoA => Propanoyl-CoA + Acetyl-CoA. Propanoyl-CoA + Acetyl-CoA <=> CoA + 2-Methylacetoacetyl-CoA (R00927, EC 2.3.1.16). Catalysed by acetyl-CoA acyltransferase: BN112_1724, BN112_3656, BN112_2364.
Acetyl-CoA <=> Acetoacetyl-CoA. 2 Acetyl-CoA <=> CoA + Acetoacetyl-CoA (R00238, EC 2.3.1.16, 2.3.1.9). Catalysed by acetyl-CoA C-acetyltransferase: BN112_1720, BN112_0577, BN112_2825, BN112_2875, BN112_1167, BN112_2770, BN112_0942, BN112_3478, BN112_4817, BN112_4165, BN112_2861; acetyl-CoA acyltransferase: BN112_1724, BN112_3656, BN112_2364.
2-Methylpropanoyl-CoA => 2-Methylprop-2-enoyl-CoA. 2-Methylpropanoyl-CoA + Acceptor <=> 2-Methylprop-2-enoyl-CoA + Reduced acceptor (R02661, EC 1.3.8.7). Catalysed by acyl-CoA dehydrogenase: BN112_2820, BN112_4008, BN112_2848, BN112_3721, BN112_2858, BN112_0933, BN112_2188, BN112_0094, BN112_2352.
2-Methylprop-2-enoyl-CoA => (S)-3-Hydroxyisobutyryl-CoA. 2-Methylprop-2-enoyl-CoA + H2O <=> (S)-3-Hydroxyisobutyryl-CoA (R04224, EC 4.2.1.17). Catalysed by enoyl-CoA hydratase: BN112_3809; 3-hydroxyacyl-CoA dehydrogenase / enoyl-CoA hydratase / 3-hydroxybutyryl-CoA epimerase: BN112_1721.
(S)-3-Hydroxyisobutyrate <=> (S)-Methylmalonate semialdehyde. (S)-3-Hydroxyisobutyrate + NAD+ <=> (S)-Methylmalonate semialdehyde + NADH + H+ (R05066, EC 1.1.1.31). Catalysed by 3-hydroxyisobutyrate dehydrogenase: BN112_2469, BN112_3049, BN112_2786, BN112_4191, mmsB (BN112_0448), BN112_0490.
(S)-Methylmalonate semialdehyde => Methylmalonate. (S)-Methylmalonate semialdehyde + NAD+ + H2O <=> Methylmalonate + NADH + H+ (R03869, EC 1.2.1.3). Catalysed by aldehyde dehydrogenase (NAD+): BN112_2691, BN112_3460, BN112_2788.
Methylmalonate => (R)-Methylmalonyl-CoA. Methylmalonate + CoA + ATP <=> (R)-Methylmalonyl-CoA + AMP + Diphosphate (R03383, EC 6.2.1.-). Catalysed by malonyl-CoA/methylmalonyl-CoA synthetase: BN112_1162.
3-Methylcrotonyl-CoA <=> 3-Hydroxyisovaleryl-CoA. 3-Hydroxyisovaleryl-CoA <=> 3-Methylcrotonyl-CoA + H2O (R04137, EC 4.2.1.17). Catalysed by enoyl-CoA hydratase: BN112_3809; 3-hydroxyacyl-CoA dehydrogenase / enoyl-CoA hydratase / 3-hydroxybutyryl-CoA epimerase: BN112_1721.
Acetoacetate <=> Acetoacetyl-CoA. Succinyl-CoA + Acetoacetate <=> Succinate + Acetoacetyl-CoA (R00410, EC 2.8.3.5). Catalysed by 3-oxoacid CoA-transferase subunit A: scoA (BN112_3052), BN112_4698; 3-oxoacid CoA-transferase subunit B: scoB (BN112_3053), BN112_4699.
L-Valine <=> 3-Methyl-2-oxobutanoic acid. L-Valine + 2-Oxoglutarate <=> 3-Methyl-2-oxobutanoic acid + L-Glutamate (R01214, EC 2.6.1.42). Catalysed by branched-chain amino acid aminotransferase: BN112_4623, ilvE.
2-Methyl-3-oxopropanoate => Propanoyl-CoA. 2-Methyl-3-oxopropanoate + CoA + NAD+ <=> Propanoyl-CoA + CO2 + NADH + H+ (R00922, EC 1.2.1.27). Catalysed by malonate-semialdehyde dehydrogenase (acetylating) / methylmalonate-semialdehyde dehydrogenase: mmsA (BN112_2574), BN112_0738, BN112_4683.
L-Isoleucine <=> (S)-3-Methyl-2-oxopentanoic acid. L-Isoleucine + 2-Oxoglutarate <=> (S)-3-Methyl-2-oxopentanoic acid + L-Glutamate (R02199, EC 2.6.1.42). Catalysed by branched-chain amino acid aminotransferase: BN112_4623, ilvE.
L-3-Aminoisobutanoate <=> (S)-Methylmalonate semialdehyde. L-Alanine + (S)-Methylmalonate semialdehyde <=> Pyruvate + L-3-Aminoisobutanoate (R04187, EC 2.6.1.18). Catalysed by beta-alanine--pyruvate transaminase: BN112_2573.
L-3-Aminoisobutanoate <=> (S)-Methylmalonate semialdehyde. L-3-Aminoisobutanoate + 2-Oxoglutarate <=> (S)-Methylmalonate semialdehyde + L-Glutamate (R04188, EC 2.6.1.22). Catalysed by 4-aminobutyrate aminotransferase / (S)-3-amino-2-methylpropionate transaminase / 5-aminovalerate transaminase: BN112_1635.
